One subsystem of gapseq_com (YunliEricHsieh/IMIC), a genome-scale metabolic model of an organism or community that the file does not name: 87 reactions and 75 genes.
The model file names no subsystems; reactions are grouped by the subsystem or pathway that their identifiers have in BiGG, VMH, KEGG or MetaCyc, so a group may be only a fragment of its pathway.

1. Acetaldehyde:NAD+ oxidoreductase
   Acetaldehyde-c0 + NAD-c0 + H2O-c0 => 2 H+-c0 + NADH-c0 + Acetate-c0  (c 8)
   Genes: HLX50_06030 and HLX50_12375

2. 3-aminopropanal:NAD+ oxidoreductase
   2 H+-c0 + NADH-c0 + beta-Alanine-c0 => 3-Aminopropanal-c0 + NAD-c0 + H2O-c0  (c 8)
   Genes: HLX50_07795

3. 3-aminopropanal:NAD+ oxidoreductase
   3-Aminopropanal-c0 + NAD-c0 + H2O-c0 => 2 H+-c0 + NADH-c0 + beta-Alanine-c0  (c 8)
   Genes: HLX50_15205 and HLX50_21835

4. Propane-1,3-diol:NAD+ 1-oxidoreductase
   H+-c0 + NADH-c0 + Propanal-c0 => Optal-c0 + NAD-c0  (c 8)
   Genes: HLX50_10965

5. Propane-1,3-diol:NAD+ 1-oxidoreductase
   Optal-c0 + NAD-c0 => H+-c0 + NADH-c0 + Propanal-c0  (c 8)
   Genes: HLX50_05355 or HLX50_09775 or HLX50_10420 or HLX50_18945 or HLX50_19225

6. trichloroethanol:NAD+ oxidoreductase
   H+-c0 + NADH-c0 + Chloral hydrate-c0 => Trichloroethanol-c0 + NAD-c0 + H2O-c0  (c 8)
   Genes: HLX50_07855

7. ethanol:NAD+ oxidoreductase
   Ethanol-c0 + NAD-c0 => H+-c0 + NADH-c0 + Acetaldehyde-c0  (c 8)
   Genes: HLX50_09530

8. alcophosphamide:NAD+ oxidoreductase
   H+-c0 + NADH-c0 + Aldophosphamide-c0 => Alcophosphamide-c0 + NAD-c0  (c 8)
   Genes: HLX50_21430

9. alcophosphamide:NAD+ oxidoreductase
   Alcophosphamide-c0 + NAD-c0 => H+-c0 + NADH-c0 + Aldophosphamide-c0  (c 8)
   Genes: HLX50_12235

10. ethanol:NAD+ oxidoreductase
   H+-c0 + NADH-c0 + Acetaldehyde-c0 => Ethanol-c0 + NAD-c0  (c 8)
   Genes: HLX50_01105

11. Glycerol:NAD+ oxidoreductase
   NAD-c0 + Glycerol-c0 => H+-c0 + NADH-c0 + D-Glyceraldehyde-c0  (c 8)
   Genes: HLX50_08095

12. Glycerol:NAD+ oxidoreductase
   H+-c0 + NADH-c0 + D-Glyceraldehyde-c0 => NAD-c0 + Glycerol-c0  (c 8)
   Genes: HLX50_08055

13. retinol:NAD+ oxidoreductase
   Retinol-c0 + NAD-c0 => H+-c0 + NADH-c0 + Retinal-c0  (c 8)
   Genes: HLX50_01760 or HLX50_12910

14. retinol:NAD+ oxidoreductase
   H+-c0 + NADH-c0 + Retinal-c0 => Retinol-c0 + NAD-c0  (c 8)
   Genes: HLX50_21665

15. Phenylacetaldehyde:NAD+ oxidoreductase
   alpha-Tolualdehyde-c0 + NAD-c0 + H2O-c0 => H+-c0 + NADH-c0 + PACT-c0  (c 8)
   Genes: HLX50_12855 or HLX50_23230

16. Phenylacetaldehyde:NAD+ oxidoreductase
   H+-c0 + NADH-c0 + PACT-c0 => alpha-Tolualdehyde-c0 + NAD-c0 + H2O-c0  (c 8)
   Genes: HLX50_17880

17. Aldehyde:NADP+ oxidoreductase
   alpha-Tolualdehyde-c0 + NADP-c0 + H2O-c0 => H+-c0 + PACT-c0 + NADPH-c0  (c 8)
   Genes: HLX50_10805

18. Aldehyde:NADP+ oxidoreductase
   H+-c0 + PACT-c0 + NADPH-c0 => alpha-Tolualdehyde-c0 + NADP-c0 + H2O-c0  (c 8)
   Genes: HLX50_01755

19. Phenylethylalcohol:NAD+ oxidoreductase
   H+-c0 + NADH-c0 + alpha-Tolualdehyde-c0 => 2-phenylethanol-c0 + NAD-c0  (c 8)
   Genes: HLX50_20835

20. Phenylethylalcohol:NAD+ oxidoreductase
   2-phenylethanol-c0 + NAD-c0 => H+-c0 + NADH-c0 + alpha-Tolualdehyde-c0  (c 8)
   Genes: HLX50_00920

21. 4-Hydroxyphenylacetaldehyde:NAD+ oxidoreductase
   2 H+-c0 + NADH-c0 + 4-Hydroxyphenylacetate-c0 => 4-Hydroxyphenylacetaldehyde-c0 + NAD-c0 + H2O-c0  (c 8)
   Genes: HLX50_12595 or HLX50_12600

22. 4-Hydroxyphenylacetaldehyde:NAD+ oxidoreductase
   4-Hydroxyphenylacetaldehyde-c0 + NAD-c0 + H2O-c0 => 2 H+-c0 + NADH-c0 + 4-Hydroxyphenylacetate-c0  (c 8)
   Genes: HLX50_20500

23. 3,4-Dihydroxyphenylacetaldehyde:NAD+ oxidoreductase
   2 H+-c0 + NADH-c0 + Homoprotocatechuate-c0 => Protocatechuatealdehyde-c0 + NAD-c0 + H2O-c0  (c 8)
   Genes: HLX50_08110

24. 3,4-Dihydroxyphenylacetaldehyde:NAD+ oxidoreductase
   Protocatechuatealdehyde-c0 + NAD-c0 + H2O-c0 => 2 H+-c0 + NADH-c0 + Homoprotocatechuate-c0  (c 8)
   Genes: HLX50_08055

25. 4-Hydroxyphenylethanol:NAD+ oxidoreductase
   H+-c0 + NADH-c0 + 4-Hydroxyphenylacetaldehyde-c0 => Tyrosol-c0 + NAD-c0  (c 8)
   Genes: HLX50_08110

26. 4-Hydroxyphenylethanol:NAD+ oxidoreductase
   Tyrosol-c0 + NAD-c0 => H+-c0 + NADH-c0 + 4-Hydroxyphenylacetaldehyde-c0  (c 8)
   Genes: HLX50_01005

27. R04805
   H+-c0 + NADH-c0 + 3alpha,7alpha-Dihydroxy-5beta-cholestan-26-al-c0 => 5beta-Cholestane-3alpha,7alpha,26-triol-c0 + NAD-c0  (c 8)
   Genes: HLX50_05060

28. R04805
   5beta-Cholestane-3alpha,7alpha,26-triol-c0 + NAD-c0 => H+-c0 + NADH-c0 + 3alpha,7alpha-Dihydroxy-5beta-cholestan-26-al-c0  (c 8)
   Genes: HLX50_22285

29. 3,4-dihydroxyphenylethyleneglycol:NAD+ oxidoreductase
   H+-c0 + NADH-c0 + 3,4-Dihydroxymandelaldehyde-c0 => 3,4-Dihydroxyphenylethyleneglycol-c0 + NAD-c0  (c 8)

30. 3,4-dihydroxyphenylethyleneglycol:NAD+ oxidoreductase
   3,4-Dihydroxyphenylethyleneglycol-c0 + NAD-c0 => H+-c0 + NADH-c0 + 3,4-Dihydroxymandelaldehyde-c0  (c 8)
   Genes: HLX50_21190

31. 3,4-Dihydroxymandelaldehyde:NAD+ oxidoreductase
   2 H+-c0 + NADH-c0 + Dihydroxymandelic acid-c0 => 3,4-Dihydroxymandelaldehyde-c0 + NAD-c0 + H2O-c0  (c 8)
   Genes: HLX50_07725 and HLX50_09165

32. 3,4-Dihydroxymandelaldehyde:NAD+ oxidoreductase
   3,4-Dihydroxymandelaldehyde-c0 + NAD-c0 + H2O-c0 => 2 H+-c0 + NADH-c0 + Dihydroxymandelic acid-c0  (c 8)
   Genes: HLX50_05355 or HLX50_09775 or HLX50_10420 or HLX50_18945 or HLX50_19225

33. 3-Methoxy-4-hydroxyphenylacetaldehyde:NAD+ oxidoreductase
   2 H+-c0 + NADH-c0 + Homovanillate-c0 => 3-Methoxy-4-hydroxyphenylacetaldehyde-c0 + NAD-c0 + H2O-c0  (c 8)
   Genes: HLX50_09540 or HLX50_09810

34. 3-Methoxy-4-hydroxyphenylacetaldehyde:NAD+ oxidoreductase
   3-Methoxy-4-hydroxyphenylacetaldehyde-c0 + NAD-c0 + H2O-c0 => 2 H+-c0 + NADH-c0 + Homovanillate-c0  (c 8)
   Genes: HLX50_05380

35. 3-Methoxy-4-hydroxyphenylglycolaldehyde:NAD+ oxidoreductase
   2 H+-c0 + NADH-c0 + Vanillylmandelic acid-c0 => 3-Methoxy-4-hydroxyphenylglycolaldehyde-c0 + NAD-c0 + H2O-c0  (c 8)
   Genes: HLX50_05355 or HLX50_09775 or HLX50_19225

36. 3-Methoxy-4-hydroxyphenylglycolaldehyde:NAD+ oxidoreductase
   3-Methoxy-4-hydroxyphenylglycolaldehyde-c0 + NAD-c0 + H2O-c0 => 2 H+-c0 + NADH-c0 + Vanillylmandelic acid-c0  (c 8)
   Genes: HLX50_21060 or HLX50_22345

37. 3-Methylimidazole acetaldehyde:NAD+ oxidoreductase
   2 H+-c0 + NADH-c0 + Methylimidazoleacetate-c0 => Methylimidazoleacetaldehyde-c0 + NAD-c0 + H2O-c0  (c 8)
   Genes: HLX50_22270

38. 3-Methylimidazole acetaldehyde:NAD+ oxidoreductase
   Methylimidazoleacetaldehyde-c0 + NAD-c0 + H2O-c0 => 2 H+-c0 + NADH-c0 + Methylimidazoleacetate-c0  (c 8)
   Genes: HLX50_05355 or HLX50_09775 or HLX50_19225

39. 3-Methylbutanol:NAD(P) oxidoreductase
   H+-c0 + NADH-c0 + 3-Methylbutanal-c0 => Isoamyl alcohol-c0 + NAD-c0  (c 8)
   Genes: HLX50_03125

40. 3-Methylbutanol:NAD(P) oxidoreductase
   Isoamyl alcohol-c0 + NAD-c0 => H+-c0 + NADH-c0 + 3-Methylbutanal-c0  (c 8)
   Genes: HLX50_09540 or HLX50_09810

41. 1-hydroxymethylnaphthalene:NAD+ oxidoreductase
   H+-c0 + NADH-c0 + 1-Naphthaldehyde-c0 => 1-Naphthalenemethanol-c0 + NAD-c0  (c 8)
   Genes: HLX50_21500

42. 1-hydroxymethylnaphthalene:NAD+ oxidoreductase
   1-Naphthalenemethanol-c0 + NAD-c0 => H+-c0 + NADH-c0 + 1-Naphthaldehyde-c0  (c 8)
   Genes: HLX50_18925

43. (2-naphthyl)methanol:NAD+ oxidoreductase
   H+-c0 + NADH-c0 + 2-Naphthaldehyde-c0 => (2-Naphthyl)methanol-c0 + NAD-c0  (c 8)
   Genes: HLX50_19340 or HLX50_21610

44. (2-naphthyl)methanol:NAD+ oxidoreductase
   (2-Naphthyl)methanol-c0 + NAD-c0 => H+-c0 + NADH-c0 + 2-Naphthaldehyde-c0  (c 8)
   Genes: HLX50_03500

45. aldehyde dehydrogenase [NAD(P)+]
   2 H+-c0 + NADH-c0 + Decanoate-c0 => Decanal-c0 + NAD-c0 + H2O-c0  (c 8)

46. aldehyde dehydrogenase [NAD(P)+]
   Decanal-c0 + NAD-c0 + H2O-c0 => 2 H+-c0 + NADH-c0 + Decanoate-c0  (c 8)
   Genes: HLX50_19505

47. aldehyde dehydrogenase [NAD(P)+]
   2 H+-c0 + NADH-c0 + ddca-c0 => Dodecanal-c0 + NAD-c0 + H2O-c0  (c 8)
   Genes: HLX50_09275

48. aldehyde dehydrogenase [NAD(P)+]
   Dodecanal-c0 + NAD-c0 + H2O-c0 => 2 H+-c0 + NADH-c0 + ddca-c0  (c 8)
   Genes: HLX50_19505

49. aldehyde dehydrogenase [NAD(P)+]
   2 H+-c0 + NADH-c0 + Myristic acid-c0 => tetradecanal-c0 + NAD-c0 + H2O-c0  (c 8)

50. aldehyde dehydrogenase [NAD(P)+]
   tetradecanal-c0 + NAD-c0 + H2O-c0 => 2 H+-c0 + NADH-c0 + Myristic acid-c0  (c 8)
   Genes: HLX50_19505

51. aldehyde dehydrogenase [NAD(P)+]
   2 H+-c0 + NADH-c0 + Valerate-c0 => pentanal-c0 + NAD-c0 + H2O-c0  (c 8)
   Genes: HLX50_21315

52. aldehyde dehydrogenase [NAD(P)+]
   pentanal-c0 + NAD-c0 + H2O-c0 => 2 H+-c0 + NADH-c0 + Valerate-c0  (c 8)
   Genes: HLX50_19505

53. aldehyde dehydrogenase [NAD(P)+]
   2 H+-c0 + NADH-c0 + Hexanoate-c0 => NAD-c0 + hexanal-c0 + H2O-c0  (c 8)
   Genes: HLX50_05355 or HLX50_09775 or HLX50_10420 or HLX50_18945 or HLX50_19225

54. aldehyde dehydrogenase [NAD(P)+]
   NAD-c0 + hexanal-c0 + H2O-c0 => 2 H+-c0 + NADH-c0 + Hexanoate-c0  (c 8)
   Genes: HLX50_19505

55. aldehyde dehydrogenase [NAD(P)+]
   2 H+-c0 + NADH-c0 + HPA-c0 => NAD-c0 + Heptanal-c0 + H2O-c0  (c 8)
   Genes: HLX50_05355 or HLX50_09775 or HLX50_10420 or HLX50_18945 or HLX50_19225

56. aldehyde dehydrogenase [NAD(P)+]
   NAD-c0 + Heptanal-c0 + H2O-c0 => 2 H+-c0 + NADH-c0 + HPA-c0  (c 8)
   Genes: HLX50_19505

57. aldehyde dehydrogenase [NAD(P)+]
   2 H+-c0 + NADH-c0 + Nonanoate-c0 => nonanal-c0 + NAD-c0 + H2O-c0  (c 8)
   Genes: HLX50_05355 or HLX50_09775 or HLX50_10420 or HLX50_18945 or HLX50_19225

58. aldehyde dehydrogenase [NAD(P)+]
   nonanal-c0 + NAD-c0 + H2O-c0 => 2 H+-c0 + NADH-c0 + Nonanoate-c0  (c 8)
   Genes: HLX50_07270

59. carboxyphosphamide:NAD+ oxidoreductase
   2 H+-c0 + NADH-c0 + Carboxyphosphamide-c0 => Aldophosphamide-c0 + NAD-c0 + H2O-c0  (c 8)
   Genes: HLX50_09390

60. carboxyphosphamide:NAD+ oxidoreductase
   Aldophosphamide-c0 + NAD-c0 + H2O-c0 => 2 H+-c0 + NADH-c0 + Carboxyphosphamide-c0  (c 8)
   Genes: HLX50_12750 or HLX50_12775

61. 2-phenyl-1,3-propanediol monocarbamate:NAD+ oxidoreductase
   H+-c0 + NADH-c0 + 3-Carbamoyl-2-phenylpropionaldehyde-c0 => 2-Phenyl-1,3-propanediol monocarbamate-c0 + NAD-c0  (c 8)
   Genes: HLX50_21315

62. 2-phenyl-1,3-propanediol monocarbamate:NAD+ oxidoreductase
   2-Phenyl-1,3-propanediol monocarbamate-c0 + NAD-c0 => H+-c0 + NADH-c0 + 3-Carbamoyl-2-phenylpropionaldehyde-c0  (c 8)
   Genes: HLX50_07235

63. 3-carbamoyl-2-phenylpropionaldehyde:NAD+ oxidoreductase
   2 H+-c0 + NADH-c0 + 3-Carbamoyl-2-phenylpropionic acid-c0 => 3-Carbamoyl-2-phenylpropionaldehyde-c0 + NAD-c0 + H2O-c0  (c 8)
   Genes: HLX50_12235

64. 3-carbamoyl-2-phenylpropionaldehyde:NAD+ oxidoreductase
   3-Carbamoyl-2-phenylpropionaldehyde-c0 + NAD-c0 + H2O-c0 => 2 H+-c0 + NADH-c0 + 3-Carbamoyl-2-phenylpropionic acid-c0  (c 8)
   Genes: HLX50_07235

65. 4-hydroxy-5-phenyltetrahydro-1,3-oxazin-2-one:NAD+ oxidoreductase
   H+-c0 + NADH-c0 + 5-Phenyl-1,3-oxazinane-2,4-dione-c0 => 4-Hydroxy-5-phenyltetrahydro-1,3-oxazin-2-one-c0 + NAD-c0  (c 8)
   Genes: HLX50_21315

66. 4-hydroxy-5-phenyltetrahydro-1,3-oxazin-2-one:NAD+ oxidoreductase
   4-Hydroxy-5-phenyltetrahydro-1,3-oxazin-2-one-c0 + NAD-c0 => H+-c0 + NADH-c0 + 5-Phenyl-1,3-oxazinane-2,4-dione-c0  (c 8)
   Genes: HLX50_07235

67. trans-3-Chloro-2-propene-1-ol:NAD+ oxidoreductase
   H+-c0 + NADH-c0 + 3-Chloroallyl aldehyde-c0 => trans-3-Chloro-2-propene-1-ol-c0 + NAD-c0  (c 8)
   Genes: HLX50_08055

68. trans-3-Chloro-2-propene-1-ol:NAD+ oxidoreductase
   trans-3-Chloro-2-propene-1-ol-c0 + NAD-c0 => H+-c0 + NADH-c0 + 3-Chloroallyl aldehyde-c0  (c 8)
   Genes: HLX50_08055

69. cis-3-chloro-2-propene-1-ol:NAD+ oxidoreductase
   H+-c0 + NADH-c0 + cis-3-Chloroallyl aldehyde-c0 => cis-3-Chloro-2-propene-1-ol-c0 + NAD-c0  (c 8)
   Genes: HLX50_12235

70. cis-3-chloro-2-propene-1-ol:NAD+ oxidoreductase
   cis-3-Chloro-2-propene-1-ol-c0 + NAD-c0 => H+-c0 + NADH-c0 + cis-3-Chloroallyl aldehyde-c0  (c 8)

71. 4-Hydroxyphenylacetaldehyde:NADP+ oxidoreductase
   2 H+-c0 + 4-Hydroxyphenylacetate-c0 + NADPH-c0 => 4-Hydroxyphenylacetaldehyde-c0 + NADP-c0 + H2O-c0  (c 8)
   Genes: HLX50_18905

72. 4-Hydroxyphenylacetaldehyde:NADP+ oxidoreductase
   4-Hydroxyphenylacetaldehyde-c0 + NADP-c0 + H2O-c0 => 2 H+-c0 + 4-Hydroxyphenylacetate-c0 + NADPH-c0  (c 8)
   Genes: HLX50_04535

73. 3,4-Dihydroxyphenylacetaldehyde:NADP+ oxidoreductase
   2 H+-c0 + Homoprotocatechuate-c0 + NADPH-c0 => Protocatechuatealdehyde-c0 + NADP-c0 + H2O-c0  (c 8)
   Genes: HLX50_12035

74. 3,4-Dihydroxyphenylacetaldehyde:NADP+ oxidoreductase
   Protocatechuatealdehyde-c0 + NADP-c0 + H2O-c0 => 2 H+-c0 + Homoprotocatechuate-c0 + NADPH-c0  (c 8)
   Genes: HLX50_02130 or HLX50_15450

75. 3,4-Dihydroxymandelaldehyde:NADP+ oxidoreductase
   2 H+-c0 + Dihydroxymandelic acid-c0 + NADPH-c0 => 3,4-Dihydroxymandelaldehyde-c0 + NADP-c0 + H2O-c0  (c 8)
   Genes: HLX50_05835

76. 3,4-Dihydroxymandelaldehyde:NADP+ oxidoreductase
   3,4-Dihydroxymandelaldehyde-c0 + NADP-c0 + H2O-c0 => 2 H+-c0 + Dihydroxymandelic acid-c0 + NADPH-c0  (c 8)
   Genes: HLX50_09775 or HLX50_11705 or HLX50_18945

77. 3-Methoxy-4-hydroxyphenylacetaldehyde:NADP+ oxidoreductase
   2 H+-c0 + Homovanillate-c0 + NADPH-c0 => 3-Methoxy-4-hydroxyphenylacetaldehyde-c0 + NADP-c0 + H2O-c0  (c 8)
   Genes: HLX50_05355 or HLX50_09775 or HLX50_10420 or HLX50_18945 or HLX50_19225

78. 3-Methoxy-4-hydroxyphenylacetaldehyde:NADP+ oxidoreductase
   3-Methoxy-4-hydroxyphenylacetaldehyde-c0 + NADP-c0 + H2O-c0 => 2 H+-c0 + Homovanillate-c0 + NADPH-c0  (c 8)
   Genes: HLX50_12195

79. 3-Methoxy-4-hydroxyphenylglycolaldehyde:NADP+ oxidoreductase
   2 H+-c0 + Vanillylmandelic acid-c0 + NADPH-c0 => NADP-c0 + 3-Methoxy-4-hydroxyphenylglycolaldehyde-c0 + H2O-c0  (c 8)
   Genes: HLX50_05355 or HLX50_09775 or HLX50_19225

80. Acetaldehyde:NADP+ oxidoreductase
   NADP-c0 + Acetaldehyde-c0 + H2O-c0 => 2 H+-c0 + Acetate-c0 + NADPH-c0  (c 8)
   Genes: HLX50_02140 or HLX50_04245 or HLX50_07185 or HLX50_08315 or HLX50_16200

81. RXN-5581.c.metaexp.NADP_NADPH
   2 H+-c0 + Indoleacetate-c0 + NADPH-c0 => NADP-c0 + Indoleacetaldehyde-c0 + H2O-c0  (c 8)
   Genes: HLX50_21825

82. RXN-5581.c.metaexp.NADP_NADPH
   NADP-c0 + Indoleacetaldehyde-c0 + H2O-c0 => 2 H+-c0 + Indoleacetate-c0 + NADPH-c0  (c 8)
   Genes: HLX50_01535

83. carboxyphosphamide:NADP+ oxidoreductase
   2 H+-c0 + Carboxyphosphamide-c0 + NADPH-c0 => Aldophosphamide-c0 + NADP-c0 + H2O-c0  (c 8)
   Genes: HLX50_09390

84. carboxyphosphamide:NADP+ oxidoreductase
   Aldophosphamide-c0 + NADP-c0 + H2O-c0 => 2 H+-c0 + Carboxyphosphamide-c0 + NADPH-c0  (c 8)
   Genes: HLX50_12750 or HLX50_12775

85. 3-Methoxy-4-hydroxyphenylglycolaldehyde:NADP+ oxidoreductase
   NADP-c0 + 3-Methoxy-4-hydroxyphenylglycolaldehyde-c0 + H2O-c0 => 2 H+-c0 + Vanillylmandelic acid-c0 + NADPH-c0  (c 8)
   Genes: HLX50_01170

86. aldehyde dehydrogenase [NAD(P)+]
   Butanal-c0 + NAD-c0 + H2O-c0 => 2 H+-c0 + NADH-c0 + Butyrate-c0  (c 8)
   Genes: HLX50_04290

87. Chloral:NAD(P)+ oxidoreductase
   Chloral hydrate-c0 + NAD-c0 => 2 H+-c0 + NADH-c0 + Trichloroacetate-c0  (c 8)
   Genes: HLX50_07855

Subsystem: L-tryptophan degradation V (side chain pathway)